SRR9206206.asm1 (Gibbons-Lab/2021_microbiome_course_data): Carbohydrates and related molecules
Organism: an organism or community that the file does not name
10 reactions and 8 genes.
The model file names no subsystems; reactions are grouped by the subsystem or pathway that their identifiers have in BiGG, VMH, KEGG or MetaCyc, so a group may be only a fragment of its pathway.

reaction | equation | compartment | EC | gene rule | PMID
ARABRr: Arabinose reductase | L-Arabinose + H+ + NADPH ⇌ L Arabinitol + NADP+ | cytosol | 1.1.1.2, 1.1.1.21 | k141_1156_173 | -
GALCTD_1: Galactarate dehydratase | D Galactarate → 5 Dehydro 4 deoxy D glucarate + H2O | cytosol | 4.2.1.42 | k141_1825_114 | -
GLCRAL_1: 5 dehydro 4 deoxyglucarate aldolase | 5 Dehydro 4 deoxy D glucarate → 2 Hydroxy 3 oxopropanoate + Pyruvate | cytosol | 4.1.2.20 | - | -
HOXPRx: 2 hydroxy 3 oxopropionate reductase  NAD | (R)-Glycerate + NAD+ ⇌ 2 Hydroxy 3 oxopropanoate + H+ + NADH | cytosol | 1.1.1.60 | - | -
GLXCBL: Glyoxalate carboligase | 2 Glyoxylate + H+ → 2 Hydroxy 3 oxopropanoate + CO2 | cytosol | 4.1.1.47 | k141_431_30 | -
GNKr: Gluconokinase | ATP + D Gluconate ⇌ 6-Phospho-D-gluconate + ADP + H+ | cytosol | 2.7.1.12 | k141_814_44 | -
INSCR: Inositol catabolic reactions  lumped | 2-Inosose + ATP → ADP + Dihydroxyacetone phosphate + 2 H+ + Malonate semialdehyde | cytosol | - | k141_1807_40 and k141_431_30 | -
LAAF: Alpha N arabinofuranosidase | Alpha L Arabinan + 3 H2O → 3 L-Arabinose | extracellular space | - | k141_954_65 | -
PGMT_B: B phosphoglucomutase | Beta D glucose 6 phosphate ⇌ Beta D Glucose 1 phosphate | cytosol | 5.4.2.6 | k141_1693_11 | -
SUCD5_BS: Succinate dehydrogenase | FADH2 [cytosol] + 2 H+ [extracellular space] + Menaquinone 7 [cytosol] → FAD [cytosol] + 2 H+ [cytosol] + Menaquinol 7 [cytosol] | several | - | k141_802_170 | -

Genes: k141_1156_173, k141_1825_114, k141_431_30, k141_814_44, k141_1807_40, k141_954_65, k141_1693_11, k141_802_170